anandamide biosynthesis I in an organism or community that the file does not name
Subsystem of agita_genomic (mishakula-group/Dechloromonas_agitata_GSM), a genome-scale metabolic model of an organism or community that the file does not name. It holds 14 reactions and 1 gene.

1. Phosphatidylcholine 2-acylhydrolase (rxn05965_c0), EC 3.1.1.4
   H2O-c0 + Lecithin-c0 <=> H+-c0 + Carboxylic acid-c0 + 2-Lysolecithin  (cytosol)
   Genes: NZ_KI912532_1_2505450_2504419

2. Phosphatidylcholine 1-acylhydrolase (rxn05966_c0), EC 3.1.1.32
   H2O-c0 + Lecithin-c0 <=> H+-c0 + Carboxylic acid-c0 + 3-Lysolecithin  (cytosol)
   Genes: NZ_KI912532_1_2505450_2504419

3. Phosphatidylethanolamine 1-acylhydrolase (rxn06089_c0), EC 3.1.1.32
   H2O-c0 + Phosphatidylethanolamine-c0 <=> H+-c0 + Carboxylic acid-c0 + L-1-Lysophosphatidylethanolamine  (cytosol)
   Genes: NZ_KI912532_1_2505450_2504419

4. Plasmenylethanolamine 2-acylhydrolase (rxn07256_c0), EC 3.1.1.4
   H2O-c0 + Plasmenylethanolamine <=> H+-c0 + Carboxylic acid-c0 + 1-Alkenylglycerophosphoethanolamine  (cytosol)
   Genes: NZ_KI912532_1_2505450_2504419

5. Plasmanylcholine 2-acylhydrolase (PLA2), EC 3.1.1.4
   H2O-c0 + 1-Radyl-2-acyl-sn-glycero-3-phosphocholine <=> H+-c0 + Carboxylic acid-c0 + 1-Alkyl-sn-glycero-3-phosphocholine-c0  (cytosol)
   Genes: NZ_KI912532_1_2505450_2504419

6. Plasmenylcholine 2-acylhydrolase (rxn11977_c0), EC 3.1.1.4
   H2O-c0 + Plasmenylcholine <=> H+-c0 + Carboxylic acid-c0 + 1-Alkenylglycerophosphocholine  (cytosol)
   Genes: NZ_KI912532_1_2505450_2504419

7. Plasmenylcholine 2-acylhydrolase (rxn06312_c0), EC 3.1.1.4
   H2O-c0 + Plasmenylcholine <=> H+-c0 + Alkanate + 1-Alkenylglycerophosphocholine  (cytosol)
   Genes: NZ_KI912532_1_2505450_2504419

8. Phosphatidylcholine 1-acylhydrolase (rxn15170_c0), EC 3.1.1.32
   3-Lysolecithin + Fatty acid => H2O-c0 + Lecithin-c0  (cytosol)
   Genes: NZ_KI912532_1_2505450_2504419

9. Phospholipase A1 (phosphatidylglycerol, n-C16:0) (periplasm) (rxn09140_c0), EC 3.1.1.32
   H2O-c0 + Phosphatidylglycerol dihexadecanoyl-c0 => H+-c0 + Palmitate-c0 + 2-Acyl-sn-glycero-3-phosphoglycerol hexadecanoyl  (cytosol)
   Genes: NZ_KI912532_1_2505450_2504419

10. Phospholipase A1 (phosphatidylglycerol, n-C18:0) (periplasm) (rxn09142_c0), EC 3.1.1.32
   H2O-c0 + Phosphatidylglycerol dioctadecanoyl-c0 => H+-c0 + ocdca-c0 + 2-Acyl-sn-glycero-3-phosphoglycerol octadecanoyl  (cytosol)
   Genes: NZ_KI912532_1_2505450_2504419

11. Phospholipase A2 (phosphatidate, n-C14:0) (periplasm) (rxn09145_c0), EC 3.1.1.4
   H2O-c0 + 1,2-ditetradecanoyl-sn-glycerol 3-phosphate-c0 => 2 H+-c0 + Myristic acid + 1-tetradecanoyl-sn-glycerol 3-phosphate-c0  (cytosol)
   Genes: NZ_KI912532_1_2505450_2504419

12. Phospholipase A2 (phosphatidate, n-C18:0) (periplasm) (rxn09149_c0), EC 3.1.1.4
   H2O-c0 + 1,2-dioctadecanoyl-sn-glycerol 3-phosphate-c0 => 2 H+-c0 + ocdca-c0 + 1-octadecanoyl-sn-glycerol 3-phosphate-c0  (cytosol)
   Genes: NZ_KI912532_1_2505450_2504419

13. Phospholipase A2 (phosphatidylglycerol, n-C12:0) (periplasm) (rxn09158_c0), EC 3.1.1.4
   H2O-c0 + Phosphatidylglycerol didodecanoyl => H+-c0 + ddca + 1-Acyl-sn-glycero-3-phosphoglycerol dodecanoyl  (cytosol)
   Genes: NZ_KI912532_1_2505450_2504419

14. Phospholipase A2 (phosphatidylglycerol, n-C14:0) (periplasm) (rxn09159_c0), EC 3.1.1.4
   H2O-c0 + Phosphatidylglycerol ditetradecanoyl => H+-c0 + Myristic acid + 1-Acyl-sn-glycero-3-phosphoglycerol tetradecanoyl  (cytosol)
   Genes: NZ_KI912532_1_2505450_2504419